One subsystem of AGORA2 Klebsiella pneumoniae UHKPC81, a genome-scale metabolic model of Klebsiella pneumoniae UHKPC81, version 2.01: 3 reactions and 4 genes.
Reactions are grouped by the subsystem they have in other AGORA2 strains.

- 3-Hydroxy-OPC4-CoA + NAD+ <-> 3-Oxo-OPC4-CoA + H+ + NADH in the cytoplasm. 3-Hydroxy-OPC4-CoA :NAD+ Oxidoreductase, encoded by HK36_RS00490 or WP_071526697.1 or HK36_RS19770 or HK36_RS20540.
- 3-Hydroxy-OPC6-CoA + NAD+ <-> 3-Oxo-OPC6-CoA + H+ + NADH in the cytoplasm. 3-Hydroxy-OPC6-CoA:NAD+ Oxidoreductase, encoded by WP_071526697.1 or HK36_RS19770 or HK36_RS20540 or HK36_RS00490.
- 3-Hydroxy-OPC8-CoA + NAD+ <-> 3-Oxo-OPC8-CoA + H+ + NADH in the cytoplasm. 3-Hydroxy-OPC8-CoA:NAD+ Oxidoreductase, encoded by HK36_RS19770 or HK36_RS20540 or WP_071526697.1 or HK36_RS00490.

Subsystem: Fatty acid biosynthesis